One subsystem of Idiomarina_loihiensis_L2TR_SEED_model (yw595/SEED), a genome-scale metabolic model of Idiomarina loihiensis L2TR: 5 reactions and 3 genes.

reaction | equation | compartment | EC | gene rule | PMID
4-amino-5-hydroxymethyl-2-methylpyrimidine synthetase | H2O + AIR ⇌ 0.5 O2 + Phosphate + 2 H+ + Glycolaldehyde + Toxopyrimidine | cytosol | - | peg.1005 | -
ATP:4-amino-5-hydroxymethyl-2-methylpyrimidine 5-phosphotransferase | ATP + Toxopyrimidine ⇌ ADP + 4-Amino-5-phosphomethyl-2-methylpyrimidine | cytosol | 2.7.1.49 | peg.310 | -
ATP:4-amino-2-methyl-5-phosphomethylpyrimidine phosphotransferase | ATP + 4-Amino-5-phosphomethyl-2-methylpyrimidine ⇌ ADP + 4-Amino-2-methyl-5-diphosphomethylpyrimidine | cytosol | 2.7.4.7 | peg.310 | -
2-Methyl-4-amino-5-hydroxymethylpyrimidine-diphosphate:4-methyl-5- | H+ + 4-Methyl-5--2-phosphoethyl-thiazole + 4-Amino-2-methyl-5-diphosphomethylpyrimidine ⇌ PPi + Thiamine phosphate | cytosol | 2.5.1.3 | peg.310 | -
ATP:thiamin-phosphate phosphotransferase | ATP + Thiamine phosphate ⇌ ADP + TPP | cytosol | 2.7.4.16 | peg.2127 | -

Genes: peg.2127, peg.310, peg.1005

Subsystem: Thiamin biosynthesis